Methionine Metabolism in an organism or community that the file does not name
Subsystem of SRR9275549.asm1 (Gibbons-Lab/2021_microbiome_course_data), a genome-scale metabolic model of an organism or community that the file does not name. It holds 28 reactions and 21 genes.
The model file names no subsystems; reactions are grouped by the subsystem or pathway that their identifiers have in BiGG, VMH, KEGG or MetaCyc, so a group may be only a fragment of its pathway.

1. Acireductone dioxygenase, EC 1.13.11.54
   1,2-Dihydroxy-5-(methylthio)pent-1-en-3-one + O2 -> 4-Methylthio-2-oxobutanoate + Formate + H+  (cytosol)

2. Methionine transaminase, EC 2.6.1.5, 2.6.1.57
   4-Methylthio-2-oxobutanoate + L-Glutamate <-> 2-Oxoglutarate + H+ + L-Methionine  (cytosol)
   Genes: k141_49_21

3. Methionine adenosyltransferase, EC 2.5.1.6
   ATP + H2O + L-Methionine -> S-Adenosyl-L-methionine + Phosphate + Diphosphate  (cytosol)
   Genes: k141_58_5

4. Cytosine 5 methyltransferase, EC 2.1.1.37
   S-Adenosyl-L-methionine + Cytosine <-> 5-Methylcytosine + S-Adenosyl-L-homocysteine + H+  (cytosol)
   Genes: k141_10_2

5. S-adenosylhomocysteine nucleosidase, EC 3.2.2.9
   S-Adenosyl-L-homocysteine + H2O -> Adenine + S-Ribosyl-L-homocysteine  (cytosol)
   Genes: k141_104_82 or k141_43_16

6. S-ribosylhomocysteine cleavage enzyme, EC 4.4.1.21
   S-Ribosyl-L-homocysteine -> 4,5-dihydroxy-2,3-pentanedione + L-Homocysteine  (cytosol)
   Genes: k141_104_83

7. Adenosylhomocysteinase, EC 3.3.1.1
   S-Adenosyl-L-homocysteine + H2O <-> Adenosine + L-Homocysteine  (cytosol)
   Genes: k141_104_82

8. Cystathionine beta synthase, EC 4.2.1.22
   L-Homocysteine + L-Serine -> L-Cystathionine + H2O  (cytosol)
   Genes: k141_62_40

9. Cystathionine g lyase, EC 4.4.1.1
   L-Cystathionine + H2O -> 2-Oxobutanoate + L-Cysteine + Ammonium  (cytosol)
   Genes: k141_174_95 or k141_95_11

10. Metb1 (rev), EC 2.5.1.48
   O Acetyl L homoserine + L-Cysteine <-> Acetate + L-Cystathionine + H+  (cytosol)
   Genes: k141_174_95

11. HCYSS2
   Acetate + H+ + L-Homocysteine + Sulfite + Oxidized thioredoxin -> O Acetyl L homoserine + Reduced thioredoxin + Thiosulfate  (cytosol)
   Genes: k141_174_95

12. O acetylhomoserine  thiol  lyase, EC 2.5.1.49
   O Acetyl L homoserine + Methanethiol -> Acetate + H+ + L-Methionine  (cytosol)
   Genes: k141_174_95 or (k141_62_40 and k141_95_11)

13. Methionine g lyase, EC 4.4.1.11
   H2O + L-Methionine -> 2-Oxobutanoate + Methanethiol + Ammonium  (cytosol)
   Genes: k141_174_95

14. Methionine oxidation (spontaneous)
   Hydrogen peroxide + L-Methionine -> H2O + L-Methionine Sulfoxide  (cytosol)
   Genes: none (spontaneous)

15. L-methionine-S-oxide reductase, EC 1.8.4.13, 1.8.4.14
   L-Methionine Sulfoxide + Reduced thioredoxin -> H2O + L-Methionine + Oxidized thioredoxin  (cytosol)
   Genes: k141_48_118 or k141_64_88 or k141_88_29 or k141_90_3 or (k141_168_23 and k141_48_118) or (k141_168_23 and k141_64_88) or (k141_168_23 and k141_88_29) or (k141_48_118 and k141_90_3) or (k141_64_88 and k141_90_3)

16. Methionine oxidation 2 (spontaneous)
   Hydrogen peroxide + L-Methionine -> H2O + L-methionine-R-sulfoxide  (cytosol)
   Genes: none (spontaneous)

17. L-methionine-R-sulfoxide reductase, EC 1.8.4.14
   L-methionine-R-sulfoxide + Reduced thioredoxin -> H2O + L-Methionine + Oxidized thioredoxin  (cytosol)
   Genes: k141_48_118 or k141_64_88 or k141_88_29 or (k141_168_23 and k141_48_118) or (k141_168_23 and k141_64_88) or (k141_168_23 and k141_88_29)

18. MS_1
   L-Homocysteine + 5 Methyltetrahydropteroyltri L glutamate C25H36N8O12 <-> Tetrahydropteroyltri L glutamate C24H34N8O12 + L-Methionine  (cytosol)
   Genes: k141_24_113

19. O acetylhomoserine  thiol  lyase, EC 2.5.1.49
   O Acetyl L homoserine + Hydrogen sulfide -> Acetate + H+ + L-Homocysteine  (cytosol)
   Genes: k141_174_95 or k141_95_11

20. Homocysteine S-methyltransferase, EC 2.1.1.10
   S-Adenosyl-L-methionine + L-Homocysteine -> S-Adenosyl-L-homocysteine + H+ + L-Methionine  (cytosol)
   Genes: k141_166_66 or k141_43_21

21. Methionine synthase, EC 2.1.1.13
   5-Methyltetrahydrofolate + L-Homocysteine -> H+ + L-Methionine + 5,6,7,8-Tetrahydrofolate  (cytosol)
   Genes: k141_106_44 or k141_166_66

22. O succinylhomoserine lyase  H2S, EC 2.5.1.-, 2.5.1.48
   Hydrogen sulfide + O-Succinyl-L-homoserine <-> L-Homocysteine + Succinate + H+  (cytosol)
   Genes: k141_174_95

23. O-succinylhomoserine lyase (H2S), EC 2.5.1.-, 2.5.1.48
   Hydrogen sulfide + O-Succinyl-L-homoserine <-> H+ + L-Homocysteine + Succinate  (cytosol)
   Genes: k141_174_95

24. Cystathionine b-lyase, EC 4.4.1.8
   L-Cystathionine + H2O -> L-Homocysteine + Ammonium + Pyruvate  (cytosol)
   Genes: k141_0_53 or k141_140_59 or k141_174_95 or k141_95_11

25. O-succinylhomoserine lyase (L-cysteine), EC 2.5.1.48
   L-Cysteine + O-Succinyl-L-homoserine -> L-Cystathionine + H+ + Succinate  (cytosol)
   Genes: k141_174_95 or k141_95_11

26. Homoserine O trans acetylase, EC 2.3.1.31
   Acetyl-CoA + L-Homoserine -> O Acetyl L homoserine + Coenzyme A  (cytosol)
   Genes: k141_0_29 or k141_174_95

27. Homoserine O-succinyltransferase, EC 2.3.1.46
   L-Homoserine + Succinyl-CoA -> Coenzyme A + O-Succinyl-L-homoserine  (cytosol)
   Genes: k141_0_29

28. O succinylhomoserine lyase  elimination   reversible, EC 2.5.1.48, 4.2.99.9
   H2O + O-Succinyl-L-homoserine -> 2-Oxobutanoate + H+ + Ammonium + Succinate  (cytosol)
   Genes: k141_174_95

Genes: k141_104_82, k141_43_16, k141_174_95, k141_62_40, k141_95_11, k141_49_21, k141_0_53, k141_140_59, k141_10_2, k141_166_66, k141_43_21, k141_0_29, k141_58_5, k141_106_44, k141_48_118, k141_64_88, k141_88_29, k141_90_3, k141_168_23, k141_24_113, k141_104_83